Pathway: Inositol phosphate metabolism - Caulobacter sp. NIBR1757
KEGG pathway caub00562
Organism: Caulobacter sp. NIBR1757 (Prokaryotes > Bacteria > Alphaproteobacteria > Caulobacter)
Derived from the reference map by orthology, which does not show that the pathway is active here.
Only part of this genome's gene assignments is listed here.
Class: Metabolism > Carbohydrate metabolism

[Reactions]
  1D-myo-Inositol 3-phosphate => myo-Inositol. 1D-myo-Inositol 3-phosphate + H2O <=> myo-Inositol + Orthophosphate (R01187, EC 3.1.3.25). Catalysed by myo-inositol-1(or 4)-monophosphatase: hisN (AMEJIAPC_00777), suhB_1 (AMEJIAPC_02999), suhB_2 (AMEJIAPC_03436).
  Inositol 1-phosphate => myo-Inositol. Inositol 1-phosphate + H2O <=> myo-Inositol + Orthophosphate (R01185, EC 3.1.3.25). Catalysed by myo-inositol-1(or 4)-monophosphatase: hisN, suhB_1, suhB_2.
  myo-Inositol <=> 2,4,6/3,5-Pentahydroxycyclohexanone. myo-Inositol + NAD+ <=> 2,4,6/3,5-Pentahydroxycyclohexanone + NADH + H+ (R01183, EC 1.1.1.18). Catalysed by myo-inositol 2-dehydrogenase / D-chiro-inositol 1-dehydrogenase: iolG_3 (AMEJIAPC_03006), iolG_4 (AMEJIAPC_03007).
  2,4,6/3,5-Pentahydroxycyclohexanone <=> 3D-3,5/4-Trihydroxycyclohexane-1,2-dione. 2,4,6/3,5-Pentahydroxycyclohexanone <=> 3D-3,5/4-Trihydroxycyclohexane-1,2-dione + H2O (R02782, EC 4.2.1.44). Catalysed by inosose dehydratase: iolE_2 (AMEJIAPC_03002).
  2-Deoxy-5-keto-D-gluconic acid => 2-Deoxy-5-keto-D-gluconic acid 6-phosphate. 2-Deoxy-5-keto-D-gluconic acid + ATP <=> 2-Deoxy-5-keto-D-gluconic acid 6-phosphate + ADP (R05661, EC 2.7.1.92). Catalysed by 5-dehydro-2-deoxygluconokinase: iolC_2 (AMEJIAPC_03004).
  3-Oxopropanoate => Acetyl-CoA. 3-Oxopropanoate + CoA + NAD+ <=> Acetyl-CoA + CO2 + NADH + H+ (R00705, EC 1.2.1.18, 1.2.1.27). Catalysed by malonate-semialdehyde dehydrogenase (acetylating) / methylmalonate-semialdehyde dehydrogenase: bauC (AMEJIAPC_00216).
  3-Oxopropanoate => Acetyl-CoA. 3-Oxopropanoate + CoA + NADP+ <=> Acetyl-CoA + CO2 + NADPH + H+ (R00706, EC 1.2.1.18). Catalysed by malonate-semialdehyde dehydrogenase (acetylating) / methylmalonate-semialdehyde dehydrogenase: bauC.
  Glycerone phosphate => D-Glyceraldehyde 3-phosphate. D-Glyceraldehyde 3-phosphate <=> Glycerone phosphate (R01015, EC 5.3.1.1). Catalysed by triosephosphate isomerase (TIM): tpiA (AMEJIAPC_02324).
  myo-Inositol 4-phosphate => myo-Inositol. myo-Inositol 4-phosphate + H2O <=> myo-Inositol + Orthophosphate (R01186, EC 3.1.3.25). Catalysed by myo-inositol-1(or 4)-monophosphatase: hisN, suhB_1, suhB_2.
  1D-chiro-Inositol <=> 1-Keto-D-chiro-inositol. 1D-chiro-Inositol + NAD+ <=> 1-Keto-D-chiro-inositol + NADH + H+ (R09951, EC 1.1.1.369). Catalysed by myo-inositol 2-dehydrogenase / D-chiro-inositol 1-dehydrogenase: iolG_3, iolG_4.
